# Histidine metabolism - Saccharolobus solfataricus SULA
KEGG pathway ssoa00340
Organism: Saccharolobus solfataricus SULA (Prokaryotes > Archaea > Thermoproteota > Saccharolobus)
The steps and any description are KEGG's general ones. This genome's genes are matched to them by orthology.
Class: Metabolism > Amino acid metabolism

## Histidine biosynthesis, PRPP => histidine (module M00026, partly present)
(1) 5-Phospho-alpha-D-ribose 1-diphosphate <=> 1-(5-Phospho-D-ribosyl)-ATP. 1-(5-Phospho-D-ribosyl)-ATP + Diphosphate <=> ATP + 5-Phospho-alpha-D-ribose 1-diphosphate (R01071, EC 2.4.2.17). Catalysed by ATP phosphoribosyltransferase: SULA_1685.
(2) 1-(5-Phospho-D-ribosyl)-ATP => Phosphoribosyl-AMP. 1-(5-Phospho-D-ribosyl)-ATP + H2O <=> Phosphoribosyl-AMP + Diphosphate (R04035, EC 3.6.1.31). Catalysed by phosphoribosyl-ATP pyrophosphohydrolase: hisE (SULA_1690).
(3) Phosphoribosyl-AMP => 5-(5-Phospho-D-ribosylaminoformimino)-1-(5-phosphoribosyl)-imidazole-4-carboxamide. Phosphoribosyl-AMP + H2O <=> 5-(5-Phospho-D-ribosylaminoformimino)-1-(5-phosphoribosyl)-imidazole-4-carboxamide (R04037, EC 3.5.4.19). Catalysed by phosphoribosyl-AMP cyclohydrolase: hisI (SULA_1692).
(4) 5-(5-Phospho-D-ribosylaminoformimino)-1-(5-phosphoribosyl)-imidazole-4-carboxamide <=> N-(5'-Phospho-D-1'-ribulosylformimino)-5-amino-1-(5''-phospho-D-ribosyl)-4-imidazolecarboxamide (R04640, EC 5.3.1.16). Catalysed by phosphoribosylformimino-5-aminoimidazole carboxamide ribotide isomerase: SULA_1686.
(5) N-(5'-Phospho-D-1'-ribulosylformimino)-5-amino-1-(5''-phospho-D-ribosyl)-4-imidazolecarboxamide => D-erythro-1-(Imidazol-4-yl)glycerol 3-phosphate. N-(5'-Phospho-D-1'-ribulosylformimino)-5-amino-1-(5''-phospho-D-ribosyl)-4-imidazolecarboxamide + L-Glutamine <=> D-erythro-1-(Imidazol-4-yl)glycerol 3-phosphate + 1-(5'-Phosphoribosyl)-5-amino-4-imidazolecarboxamide + L-Glutamate (R04558, EC 4.3.2.10). Catalysed by imidazole glycerol-phosphate synthase subunit HisF: hisF (SULA_1688); imidazole glycerol-phosphate synthase subunit HisH: hisH (SULA_1691).
(6) D-erythro-1-(Imidazol-4-yl)glycerol 3-phosphate => 3-(Imidazol-4-yl)-2-oxopropyl phosphate. Reaction R03457. No gene is listed for this step.
(7) 3-(Imidazol-4-yl)-2-oxopropyl phosphate <=> L-Histidinol phosphate. L-Histidinol phosphate + 2-Oxoglutarate <=> 3-(Imidazol-4-yl)-2-oxopropyl phosphate + L-Glutamate (R03243, EC 2.6.1.9). Catalysed by histidinol-phosphate aminotransferase: hisC (SULA_1684), SULA_1471.
(8) L-Histidinol phosphate => L-Histidinol. Reaction R03013. No gene is listed for this step.
(9) L-Histidinol => L-Histidinal. L-Histidinol + NAD+ <=> L-Histidinal + NADH + H+ (R03012, EC 1.1.1.23). Catalysed by histidinol dehydrogenase: hisD (SULA_1689).
(10) L-Histidinal => L-Histidine. L-Histidinal + H2O + NAD+ <=> L-Histidine + NADH + H+ (R01163, EC 1.1.1.23). Catalysed by histidinol dehydrogenase: hisD.
